Cardiolipin Biosynthesis CL(a-13:0/a-17:0/18:2(9Z,11Z)/i-17:0)[rac] (SMP0366072)

Organism: Homo sapiens
Category: Metabolite Pathway / Metabolic

Description:
Cardiolipin (CL) is an important component of the inner mitochondrial membrane where it constitutes about 20% of the total lipid composition. It is essential for the optimal function of numerous enzymes that are involved in mitochondrial energy metabolism (Wikipedia). Cardiolipin biosynthesis occurs mainly in the mitochondria, but there also exists an alternative synthesis route for CDP-diacylglycerol that takes place in the endoplasmic reticulum. This second route may supplement this pathway. All membrane-localized enzymes are coloured dark green in the image. First, dihydroxyacetone phosphate (or glycerone phosphate) from glycolysis is used by the cytosolic enzyme glycerol-3-phosphate dehydrogenase [NAD(+)] to synthesize sn-glycerol 3-phosphate. Second, the mitochondrial outer membrane enzyme glycerol-3-phosphate acyltransferase esterifies an acyl-group to the sn-1 position of sn-glycerol 3-phosphate to form 1-acyl-sn-glycerol 3-phosphate (lysophosphatidic acid or LPA). Third, the enzyme 1-acyl-sn-glycerol-3-phosphate acyltransferase converts LPA into phosphatidic acid (PA or 1,2-diacyl-sn-glycerol 3-phosphate) by esterifying an acyl-group to the sn-2 position of the glycerol backbone. PA is then transferred to the inner mitochondrial membrane to continue cardiolipin synthesis. Fourth, magnesium-dependent phosphatidate cytidylyltransferase catalyzes the conversion of PA into CDP-diacylglycerol. Fifth, CDP-diacylglycerol--glycerol-3-phosphate 3-phosphatidyltransferase synthesizes phosphatidylglycerophosphate (PGP). Sixth, phosphatidylglycerophosphatase and protein-tyrosine phosphatase dephosphorylates PGP to form phosphatidylglycerol (PG). Last, cardiolipin synthase catalyzes the synthesis of cardiolipin by transferring a phosphatidyl group from a second CDP-diacylglycerol to PG. It requires a divalent metal cation cofactor.

Reactions among these elements:
1. Dihydroxyacetone phosphate + NADH => Glycerol 3-phosphate + NAD; catalysed by Glycerol-3-phosphate dehydrogenase [NAD(+)], cytoplasmic (GPD1)
2. Anteisotridecanoyl-CoA + Glycerol 3-phosphate => Coenzyme A + LysoPA(a-13:0/0:0); catalysed by Glycerol-3-phosphate acyltransferase (GPAM)
3. LysoPA(a-13:0/0:0) + Anteisoheptadecanoyl-CoA => PA(a-13:0/a-17:0) + Coenzyme A; catalysed by 1-Acyl-sn-glycerol-3-phosphate acyltransferase epsilon (AGPAT5)
4. Cytidine triphosphate + PA(a-13:0/a-17:0) => Pyrophosphate + CDP-DG(a-13:0/a-17:0); catalysed by Phosphatidate cytidylyltransferase 2 (CDS2)
5. CDP-DG(a-13:0/a-17:0) + Glycerol 3-phosphate => PGP(a-13:0/a-17:0) + Cytidine monophosphate; catalysed by CDP-diacylglycerol--glycerol-3-phosphate 3-phosphatidyltransferase, mitochondrial (PGS1)

Proteins:
Glycerol-3-phosphate dehydrogenase [NAD(+)], cytoplasmic (GPD1, P21695); 1-Acyl-sn-glycerol-3-phosphate acyltransferase epsilon (AGPAT5, Q9NUQ2); Phosphatidate cytidylyltransferase 2 (CDS2, O95674); CDP-diacylglycerol--glycerol-3-phosphate 3-phosphatidyltransferase, mitochondrial (PGS1, Q32NB8); Phosphatidylglycerophosphatase and protein-tyrosine phosphatase 1 (PTPMT1, Q8WUK0); Cardiolipin synthase (CRLS1, Q9UJA2); Glycerol-3-phosphate acyltransferase

Genes in the diagram:
GPAM

Metabolites:
Anteisoheptadecanoyl-CoA; Anteisotridecanoyl-CoA; CDP-DG(18:2(9Z,11Z)/i-17:0); CDP-DG(a-13:0/a-17:0); Coenzyme A; Cytidine monophosphate; Cytidine triphosphate; Dihydroxyacetone phosphate; Glycerol 3-phosphate; Hydrogen Ion; LysoPA(a-13:0/0:0); NAD; NADH; PA(a-13:0/a-17:0); PG(16:0/16:0); PGP(a-13:0/a-17:0); Phosphate; Pyrophosphate; Water

References:
PMID 16678169, PMID 21173190, PMID 22409430, PMID 16460752, PMID 24549054, PMID 7772607, PMID 14702039, PMID 17974005